# Microbial metabolism in diverse environments - Vibrio sabulosilitoris MAO6
KEGG pathway vsb01120
Organism: Vibrio sabulosilitoris MAO6
Derived from the reference map by orthology, which does not show that the pathway is active here.
Only part of this genome's gene assignments is listed here.
Class: Pathway map

## Pentose phosphate pathway, oxidative phase, glucose-6P => ribulose-5P (module M00006, partly present)
(1) beta-D-Glucose 6-phosphate <=> D-Glucono-1,5-lactone 6-phosphate. Reaction R02736 or R10907.
(2) D-Glucono-1,5-lactone 6-phosphate <=> 6-Phospho-D-gluconate. Reaction R02035.
(3) 6-Phospho-D-gluconate <=> D-Ribulose 5-phosphate. 6-Phospho-D-gluconate + NADP+ <=> D-Ribulose 5-phosphate + CO2 + NADPH + H+ (R01528, EC 1.1.1.44). Catalysed by 6-phosphogluconate dehydrogenase: gnd (MAO6_33600). Alternatively: 6-Phospho-D-gluconate + NAD+ <=> D-Ribulose 5-phosphate + CO2 + NADH + H+ (R10221, EC 1.1.1.343). Catalysed by 6-phosphogluconate dehydrogenase: gnd.

## Further reactions
- Acetyl-CoA <=> Malonyl-CoA. ATP + Acetyl-CoA + HCO3- <=> ADP + Orthophosphate + Malonyl-CoA (R00742, EC 6.4.1.2). Catalysed by acetyl-CoA carboxylase, biotin carboxylase subunit: accC (MAO6_01710); acetyl-CoA carboxylase carboxyl transferase subunit beta: accD (MAO6_12680).
- Propenoyl-CoA <=> Propanoyl-CoA. Propanoyl-CoA + NADP+ <=> Propenoyl-CoA + NADPH + H+ (R00919, EC 1.3.1.-). Catalysed by acrylyl-CoA reductase (NADPH): MAO6_03570.
- Succinate <=> Fumarate. Quinone + Succinate <=> Hydroquinone + Fumarate (R02164, EC 1.3.5.1). Catalysed by succinate dehydrogenase flavoprotein subunit: frdA (MAO6_04610); succinate dehydrogenase subunit C: frdC (MAO6_04590).
- Acetoacetyl-CoA <=> Acetyl-CoA. 2 Acetyl-CoA <=> CoA + Acetoacetyl-CoA (R00238, EC 2.3.1.16). Catalysed by acetyl-CoA acyltransferase: fadA (MAO6_03710).
- Acetaldehyde <=> Acetyl-CoA. Acetaldehyde + CoA + NAD+ <=> Acetyl-CoA + NADH + H+ (R00228, EC 1.2.1.10). Catalysed by acetaldehyde dehydrogenase / alcohol dehydrogenase: adhE (MAO6_25000).
- Phosphoenolpyruvate <=> Oxaloacetate. Orthophosphate + Oxaloacetate <=> H2O + Phosphoenolpyruvate + CO2 (R00345, EC 4.1.1.31). Catalysed by phosphoenolpyruvate carboxylase: ppc (MAO6_01770).
- Succinate <=> Succinyl-CoA. ATP + Succinate + CoA <=> ADP + Orthophosphate + Succinyl-CoA (R00405, EC 6.2.1.5). Catalysed by succinyl-CoA synthetase alpha subunit: sucD (MAO6_26690); succinyl-CoA synthetase beta subunit: sucC (MAO6_26700).
- Isocitrate <=> cis-Aconitate. Isocitrate <=> cis-Aconitate + H2O (R01900, EC 4.2.1.3). Catalysed by aconitate hydratase 2 / 2-methylisocitrate dehydratase: acnB_1 (MAO6_08820).
- cis-Aconitate <=> Citrate. Citrate <=> cis-Aconitate + H2O (R01325, EC 4.2.1.3). Catalysed by aconitate hydratase 2 / 2-methylisocitrate dehydratase: acnB_1.
- 2-Oxoglutarate <=> L-Glutamate. L-Glutamate + NADP+ + H2O <=> 2-Oxoglutarate + Ammonia + NADPH + H+ (R00248, EC 1.4.1.13). Catalysed by glutamate synthase (NADPH) large chain: gltB_1 (MAO6_09170).
- 3-Phospho-D-glyceroyl phosphate <=> D-Glyceraldehyde 3-phosphate. D-Glyceraldehyde 3-phosphate + Orthophosphate + NAD+ <=> 3-Phospho-D-glyceroyl phosphate + NADH + H+ (R01061, EC 1.2.1.12). Catalysed by glyceraldehyde 3-phosphate dehydrogenase (phosphorylating): gap (MAO6_14450).
- D-Glyceraldehyde 3-phosphate <=> Glycerone phosphate (R01015, EC 5.3.1.1). Catalysed by triosephosphate isomerase (TIM): tpiA (MAO6_06470).
- D-Fructose 1,6-bisphosphate <=> D-Fructose 6-phosphate. D-Fructose 1,6-bisphosphate + H2O <=> D-Fructose 6-phosphate + Orthophosphate (R00762, EC 3.1.3.11). Catalysed by fructose-1,6-bisphosphatase II: glpX (MAO6_03210).
- D-Ribose 5-phosphate <=> D-Ribulose 5-phosphate (R01056, EC 5.3.1.6). Catalysed by ribose 5-phosphate isomerase A: rpiA (MAO6_30230).
- 3-Oxoadipyl-CoA <=> Succinyl-CoA. Succinyl-CoA + Acetyl-CoA <=> CoA + 3-Oxoadipyl-CoA (R00829, EC 2.3.1.16). Catalysed by acetyl-CoA acyltransferase: fadA.
- Acetyl phosphate <=> Acetyl-CoA. Acetyl-CoA + Orthophosphate <=> CoA + Acetyl phosphate (R00230, EC 2.3.1.8). Catalysed by phosphate acetyltransferase: pta (MAO6_14230).
- Acetate <=> Acetyl-CoA. ATP + Acetate + CoA <=> AMP + Diphosphate + Acetyl-CoA (R00235, EC 6.2.1.1). Catalysed by acetyl-CoA synthetase: acs (MAO6_01680).
- L-Aspartate <=> 4-Phospho-L-aspartate. ATP + L-Aspartate <=> ADP + 4-Phospho-L-aspartate (R00480, EC 2.7.2.4). Catalysed by aspartate kinase: lysC (MAO6_07580); bifunctional aspartokinase / homoserine dehydrogenase 1: thrA (MAO6_09270).
- D-Fructose 6-phosphate <=> D-Fructose 1,6-bisphosphate. ATP + D-Fructose 6-phosphate <=> ADP + D-Fructose 1,6-bisphosphate (R00756, EC 2.7.1.11). Catalysed by 6-phosphofructokinase 1: pfkA (MAO6_01490).
- Sulfate <=> Adenylyl sulfate. ATP + Sulfate <=> Diphosphate + Adenylyl sulfate (R00529, EC 2.7.7.4). Catalysed by sulfate adenylyltransferase subunit 2: cysD (MAO6_05770).
- Sulfite <=> Hydrogen sulfide. Hydrogen sulfide + 3 NADP+ + 3 H2O <=> Sulfite + 3 NADPH + 3 H+ (R00858, EC 1.8.1.2). Catalysed by sulfite reductase (NADPH) hemoprotein beta-component: cysI (MAO6_07540).
- Nitrite <=> Nitrate. Nitrite + Acceptor + H2O <=> Nitrate + Reduced acceptor (R00798, EC 1.7.99.-). Catalysed by nitrate reductase (cytochrome): napA (MAO6_32910).
- (Z)-But-2-ene-1,2,3-tricarboxylate <=> (2S,3R)-3-Hydroxybutane-1,2,3-tricarboxylate. (2S,3R)-3-Hydroxybutane-1,2,3-tricarboxylate <=> (Z)-But-2-ene-1,2,3-tricarboxylate + H2O (R04425, EC 4.2.1.99). Catalysed by aconitate hydratase 2 / 2-methylisocitrate dehydratase: acnB_1.
- Acetylene <=> Ethylene. Acetylene + Reduced ferredoxin + 2 H+ + ATP + H2O <=> Ethylene + Oxidized ferredoxin + ADP + Orthophosphate (R05496, EC 1.18.6.1). Catalysed by nitrogenase iron protein NifH: nifH (MAO6_24020).
- Pyruvate <=> Phosphoenolpyruvate. ATP + Pyruvate <=> ADP + Phosphoenolpyruvate (R00200, EC 2.7.1.40). Catalysed by pyruvate kinase: pykF (MAO6_07830).
- Pyruvate <=> Acetyl-CoA. Pyruvate + CoA + NAD+ <=> Acetyl-CoA + CO2 + NADH + H+ (R00209, EC 1.2.1.104). Catalysed by pyruvate dehydrogenase E1 component: aceE (MAO6_08570); dihydrolipoyl dehydrogenase: MAO6_06240, lpdA_1 (MAO6_08590); pyruvate dehydrogenase E2 component (dihydrolipoyllysine-residue acetyltransferase): aceF (MAO6_08580).
- Pyruvate <=> Acetyl-CoA. Acetyl-CoA + Formate <=> CoA + Pyruvate (R00212, EC 2.3.1.54). Catalysed by formate C-acetyltransferase: pflB (MAO6_24420).
- L-Glutamate <=> L-Glutamine. 2 L-Glutamate + NADP+ <=> L-Glutamine + 2-Oxoglutarate + NADPH + H+ (R00114, EC 1.4.1.13). Catalysed by glutamate synthase (NADPH) large chain: gltB_1.
- 2-Oxoglutarate <=> Succinyl-CoA. 2-Oxoglutarate + CoA + NAD+ <=> Succinyl-CoA + CO2 + NADH + H+ (R08549, EC 1.2.1.105). Catalysed by 2-oxoglutarate dehydrogenase E1 component: sucA (MAO6_26720); dihydrolipoyl dehydrogenase: MAO6_06240, lpdA_1; 2-oxoglutarate dehydrogenase E2 component (dihydrolipoamide succinyltransferase): odhB (MAO6_26710).
- L-Glutamate <=> L-Glutamyl-tRNA(Glu). tRNA(Glu) + L-Glutamate + ATP <=> L-Glutamyl-tRNA(Glu) + Diphosphate + AMP (R05578, EC 6.1.1.17). Catalysed by glutamyl-tRNA synthetase: gltX (MAO6_11580).
- L-Glutamyl-tRNA(Glu) <=> (S)-4-Amino-5-oxopentanoate. L-Glutamyl-tRNA(Glu) + NADPH + H+ <=> (S)-4-Amino-5-oxopentanoate + tRNA(Glu) + NADP+ (R04109, EC 1.2.1.70). Catalysed by glutamyl-tRNA reductase: hemA (MAO6_11860).
- Porphobilinogen <=> Hydroxymethylbilane. 4 Porphobilinogen + H2O <=> Hydroxymethylbilane + 4 Ammonia (R00084, EC 2.5.1.61). Catalysed by hydroxymethylbilane synthase: hemC (MAO6_02680).
- Isocitrate <=> Glyoxylate. Isocitrate <=> Succinate + Glyoxylate (R00479, EC 4.1.3.1). Catalysed by isocitrate/methylisocitrate lyase: aceA (MAO6_10100).
- L-Serine <=> O-Acetyl-L-serine. L-Serine + Acetyl-CoA <=> O-Acetyl-L-serine + CoA (R00586, EC 2.3.1.30). Catalysed by serine O-acetyltransferase: cysE (MAO6_01790).
- 3-Oxopimeloyl-CoA <=> Glutaryl-CoA. 3-Oxopimeloyl-CoA + CoA <=> Glutaryl-CoA + Acetyl-CoA (R05586, EC 2.3.1.16). Catalysed by acetyl-CoA acyltransferase: fadA.
- Urea <=> HCO3- + Ammonia. Urea + 2 H2O <=> HCO3- + 2 Ammonia (R13420, EC 3.5.1.5). Catalysed by urease subunit alpha: ureC (MAO6_10200).
- 3'-Phosphoadenylyl sulfate <=> Adenylyl sulfate. 3'-Phosphoadenylyl sulfate + H2O <=> Adenylyl sulfate + Orthophosphate (R00508, EC 3.1.3.7). Catalysed by 3'(2'), 5'-bisphosphate nucleotidase: cysQ (MAO6_05280).
- Nitrogen <=> Ammonia. 16 ATP + Nitrogen + 8 Reduced ferredoxin + 8 H+ + 16 H2O <=> 16 Orthophosphate + 16 ADP + 8 Oxidized ferredoxin + 2 Ammonia + Hydrogen (R05185, EC 1.18.6.1). Catalysed by nitrogenase iron protein NifH: nifH.
- Ethanol <=> Acetaldehyde. Ethanol + NAD+ <=> Acetaldehyde + NADH + H+ (R00754, EC 1.1.1.1). Catalysed by acetaldehyde dehydrogenase / alcohol dehydrogenase: adhE.
- D-Glucose 1-phosphate <=> alpha-D-Glucose 6-phosphate (R00959, EC 5.4.2.2). Catalysed by phosphoglucomutase: pgm (MAO6_26800).
- Butanal <=> Butanoyl-CoA. Butanal + CoA + NAD+ <=> Butanoyl-CoA + NADH + H+ (R01172, EC 1.2.1.10). Catalysed by acetaldehyde dehydrogenase / alcohol dehydrogenase: adhE.
- L-Homoserine <=> O-Phospho-L-homoserine. ATP + L-Homoserine <=> ADP + O-Phospho-L-homoserine (R01771, EC 2.7.1.39). Catalysed by homoserine kinase: thrB (MAO6_09280).
- L-Homoserine <=> L-Aspartate 4-semialdehyde. L-Homoserine + NAD+ <=> L-Aspartate 4-semialdehyde + NADH + H+ (R01773, EC 1.1.1.3). Catalysed by bifunctional aspartokinase / homoserine dehydrogenase 1: thrA.
- L-Homoserine <=> L-Aspartate 4-semialdehyde. L-Homoserine + NADP+ <=> L-Aspartate 4-semialdehyde + NADPH + H+ (R01775, EC 1.1.1.3). Catalysed by bifunctional aspartokinase / homoserine dehydrogenase 1: thrA.
- LL-2,6-Diaminoheptanedioate <=> meso-2,6-Diaminoheptanedioate (R02735, EC 5.1.1.7). Catalysed by diaminopimelate epimerase: dapF (MAO6_02640).
- 7-Methyl-3-oxo-6-octenoyl-CoA <=> 5-Methylhex-4-enoyl-CoA + Acetyl-CoA. 7-Methyl-3-oxo-6-octenoyl-CoA + CoA <=> 5-Methylhex-4-enoyl-CoA + Acetyl-CoA (R08091, EC 2.3.1.16). Catalysed by acetyl-CoA acyltransferase: fadA.
- 5-Methyl-3-oxo-4-hexenoyl-CoA <=> 3-Methylcrotonyl-CoA. 5-Methyl-3-oxo-4-hexenoyl-CoA + CoA <=> 3-Methylcrotonyl-CoA + Acetyl-CoA (R08095, EC 2.3.1.16). Catalysed by acetyl-CoA acyltransferase: fadA.
- 2-Aminoethylphosphonate <=> Phosphonoacetaldehyde. 2-Aminoethylphosphonate + Pyruvate <=> Phosphonoacetaldehyde + L-Alanine (R04152, EC 2.6.1.37). Catalysed by 2-aminoethylphosphonate-pyruvate transaminase: phnW (MAO6_30740).
- 2,3,4,5-Tetrahydrodipicolinate <=> (2S,4S)-4-Hydroxy-2,3,4,5-tetrahydrodipicolinate. 2,3,4,5-Tetrahydrodipicolinate + NAD+ + H2O <=> (2S,4S)-4-Hydroxy-2,3,4,5-tetrahydrodipicolinate + NADH + H+ (R04198, EC 1.17.1.8). Catalysed by 4-hydroxy-tetrahydrodipicolinate reductase: dapB (MAO6_29390).
- 2,3,4,5-Tetrahydrodipicolinate <=> (2S,4S)-4-Hydroxy-2,3,4,5-tetrahydrodipicolinate. 2,3,4,5-Tetrahydrodipicolinate + NADP+ + H2O <=> (2S,4S)-4-Hydroxy-2,3,4,5-tetrahydrodipicolinate + NADPH + H+ (R04199, EC 1.17.1.8). Catalysed by 4-hydroxy-tetrahydrodipicolinate reductase: dapB.
- 2,3,4,5-Tetrahydrodipicolinate <=> N-Succinyl-2-L-amino-6-oxoheptanedioate. Succinyl-CoA + 2,3,4,5-Tetrahydrodipicolinate + H2O <=> CoA + N-Succinyl-2-L-amino-6-oxoheptanedioate (R04365, EC 2.3.1.117). Catalysed by 2,3,4,5-tetrahydropyridine-2,6-dicarboxylate N-succinyltransferase: dapD (MAO6_10060).
- trans-3-Chloro-2-propene-1-ol <=> trans-3-Chloroallyl aldehyde. trans-3-Chloro-2-propene-1-ol + NAD+ <=> trans-3-Chloroallyl aldehyde + NADH + H+ (R05233, EC 1.1.1.1). Catalysed by acetaldehyde dehydrogenase / alcohol dehydrogenase: adhE.
- cis-3-Chloro-2-propene-1-ol <=> cis-3-Chloroallyl aldehyde. cis-3-Chloro-2-propene-1-ol + NAD+ <=> cis-3-Chloroallyl aldehyde + NADH + H+ (R05234, EC 1.1.1.1). Catalysed by acetaldehyde dehydrogenase / alcohol dehydrogenase: adhE.
- Benzoylacetyl-CoA <=> Benzoyl-CoA. Benzoylacetyl-CoA + CoA <=> Benzoyl-CoA + Acetyl-CoA (R05506, EC 2.3.1.16). Catalysed by acetyl-CoA acyltransferase: fadA.
- 1-Hydroxymethylnaphthalene <=> 1-Naphthaldehyde. 1-Hydroxymethylnaphthalene + NAD+ <=> 1-Naphthaldehyde + NADH + H+ (R06917, EC 1.1.1.1). Catalysed by acetaldehyde dehydrogenase / alcohol dehydrogenase: adhE.
- (2-Naphthyl)methanol <=> 2-Naphthaldehyde. (2-Naphthyl)methanol + NAD+ <=> 2-Naphthaldehyde + NADH + H+ (R06927, EC 1.1.1.1). Catalysed by acetaldehyde dehydrogenase / alcohol dehydrogenase: adhE.
- 3,24-Dioxocholest-4-en-26-oyl-CoA <=> 3-Oxochol-4-en-24-oyl-CoA. 3,24-Dioxocholest-4-en-26-oyl-CoA + CoA <=> 3-Oxochol-4-en-24-oyl-CoA + Propanoyl-CoA (R13467, EC 2.3.1.16). Catalysed by acetyl-CoA acyltransferase: fadA.
- 3,22-Dioxochol-4-en-24-oyl-CoA <=> 3-Oxopregnene-20-carboxyl-CoA. 3,22-Dioxochol-4-en-24-oyl-CoA + CoA <=> 3-Oxopregnene-20-carboxyl-CoA + Acetyl-CoA (R13471, EC 2.3.1.16). Catalysed by acetyl-CoA acyltransferase: fadA.
- 3-[(3aS,4S,5R,7aS)-5-Hydroxy-7a-methyl-1-oxooctahydro-1H-inden-4-yl]-3-oxopropanoyl-CoA <=> (3aS,4S,5R,7aS)-5-Hydroxy-7a-methyl-1-oxooctahydro-1H-indene-4-carboxyl-CoA + Acetyl-CoA. 3-[(3aS,4S,5R,7aS)-5-Hydroxy-7a-methyl-1-oxooctahydro-1H-inden-4-yl]-3-oxopropanoyl-CoA + CoA <=> (3aS,4S,5R,7aS)-5-Hydroxy-7a-methyl-1-oxooctahydro-1H-indene-4-carboxyl-CoA + Acetyl-CoA (R13479, EC 2.3.1.16). Catalysed by acetyl-CoA acyltransferase: fadA.
- 9-Carboxy-6-methyl-3,7-dioxononanoyl-CoA <=> 7-Carboxy-4-methyl-5-oxoheptanoyl-CoA. 9-Carboxy-6-methyl-3,7-dioxononanoyl-CoA + CoA <=> 7-Carboxy-4-methyl-5-oxoheptanoyl-CoA + Acetyl-CoA (R13483, EC 2.3.1.16). Catalysed by acetyl-CoA acyltransferase: fadA.

## Other genes on the map
- prpB (MAO6_21360): methylisocitrate lyase [K03417; EC 4.1.3.30]
- fdx (MAO6_28930): ferredoxin, 2Fe-2S [K04755]

## Modules complete in this genome
- Pentose phosphate pathway, non-oxidative phase, fructose-6P => ribose-5P (M00007)
- Dissimilatory nitrate reduction, nitrate => ammonia (M00530)
